A KEGG organism pathway
Organism: Serratia sp. Tan611 (Prokaryotes > Bacteria > Enterobacteria > Serratia)
The steps and any description are KEGG's general ones. This genome's genes are matched to them by orthology.
Only part of this genome's gene assignments is listed here. (part 1 of 2)

Reaction sequence 1:
1) beta-D-Glucose 6-phosphate <=> D-Glucono-1,5-lactone 6-phosphate. beta-D-Glucose 6-phosphate + NADP+ <=> D-Glucono-1,5-lactone 6-phosphate + NADPH + H+ (R02736, EC 1.1.1.363, 1.1.1.49). Catalysed by glucose-6-phosphate 1-dehydrogenase: zwf (TAN611_2696). Alternatively: beta-D-Glucose 6-phosphate + NAD+ <=> D-Glucono-1,5-lactone 6-phosphate + NADH + H+ (R10907, EC 1.1.1.363). Catalysed by glucose-6-phosphate 1-dehydrogenase: zwf.
2) D-Glucono-1,5-lactone 6-phosphate <=> 6-Phospho-D-gluconate. D-Glucono-1,5-lactone 6-phosphate + H2O <=> 6-Phospho-D-gluconate (R02035, EC 3.1.1.31). Catalysed by 6-phosphogluconolactonase: pgl (TAN611_1286).
3) 6-Phospho-D-gluconate <=> D-Ribulose 5-phosphate. 6-Phospho-D-gluconate + NADP+ <=> D-Ribulose 5-phosphate + CO2 + NADPH + H+ (R01528, EC 1.1.1.44). Catalysed by 6-phosphogluconate dehydrogenase: gnd (TAN611_1637). Alternatively: 6-Phospho-D-gluconate + NAD+ <=> D-Ribulose 5-phosphate + CO2 + NADH + H+ (R10221, EC 1.1.1.343). Catalysed by 6-phosphogluconate dehydrogenase: gnd.
4) D-Ribulose 5-phosphate <=> D-Xylulose 5-phosphate (R01529, EC 5.1.3.1). Catalysed by ribulose-phosphate 3-epimerase: rpe (TAN611_4525).
5) From the product of step 3: D-Ribulose 5-phosphate <=> D-Ribose 5-phosphate. D-Ribose 5-phosphate <=> D-Ribulose 5-phosphate (R01056, EC 5.3.1.6). Catalysed by ribose 5-phosphate isomerase A: rpiA (TAN611_3892); ribose 5-phosphate isomerase B: derI (TAN611_3459).
6) D-Ribose 5-phosphate + D-Xylulose 5-phosphate <=> Sedoheptulose 7-phosphate + D-Glyceraldehyde 3-phosphate. Sedoheptulose 7-phosphate + D-Glyceraldehyde 3-phosphate <=> D-Ribose 5-phosphate + D-Xylulose 5-phosphate (R01641, EC 2.2.1.1). Catalysed by transketolase: TAN611_2511, TAN611_3310.
7) Sedoheptulose 7-phosphate + D-Glyceraldehyde 3-phosphate <=> D-Erythrose 4-phosphate + D-Fructose 6-phosphate (R08575, EC 2.2.1.2). Catalysed by transaldolase: talB (TAN611_0706), talA (TAN611_3460).
8) D-Erythrose 4-phosphate + D-Xylulose 5-phosphate <=> D-Fructose 6-phosphate + D-Glyceraldehyde 3-phosphate. D-Fructose 6-phosphate + D-Glyceraldehyde 3-phosphate <=> D-Erythrose 4-phosphate + D-Xylulose 5-phosphate (R01067, EC 2.2.1.1). Catalysed by transketolase: TAN611_2511, TAN611_3310.
9) D-Fructose 6-phosphate <=> alpha-D-Glucose 6-phosphate. alpha-D-Glucose 6-phosphate <=> D-Fructose 6-phosphate (R13199, EC 5.3.1.9). Catalysed by glucose-6-phosphate isomerase: pgi (TAN611_4406).
10) alpha-D-Glucose 6-phosphate <=> beta-D-Glucose 6-phosphate (R02739, EC 5.1.3.15, 5.3.1.9). Catalysed by glucose-6-phosphate 1-epimerase: yeaD (TAN611_2660); glucose-6-phosphate isomerase: pgi.

Reaction sequence 2:
1) Benzoate <=> (1R,6S)-1,6-Dihydroxycyclohexa-2,4-diene-1-carboxylate. Benzoate + NADH + H+ + Oxygen <=> (1R,6S)-1,6-Dihydroxycyclohexa-2,4-diene-1-carboxylate + NAD+ (R05621, EC 1.14.12.10). Catalysed by benzoate/toluate 1,2-dioxygenase subunit alpha: cbdA (TAN611_3020); benzoate/toluate 1,2-dioxygenase subunit beta: benB (TAN611_3021); benzoate/toluate 1,2-dioxygenase reductase component: xylZ (TAN611_3022).
2) (1R,6S)-1,6-Dihydroxycyclohexa-2,4-diene-1-carboxylate <=> Catechol. (1R,6S)-1,6-Dihydroxycyclohexa-2,4-diene-1-carboxylate + NAD+ <=> Catechol + NADH + CO2 + H+ (R00813, EC 1.3.1.25). Catalysed by dihydroxycyclohexadiene carboxylate dehydrogenase: xylL (TAN611_3023).
3) New starting compound: Toluate <=> cis-1,2-Dihydroxy-4-methylcyclohexa-3,5-diene-1-carboxylate. Toluate + Oxygen + NADH + H+ <=> cis-1,2-Dihydroxy-4-methylcyclohexa-3,5-diene-1-carboxylate + NAD+ (R05290, EC 1.14.12.-). Catalysed by benzoate/toluate 1,2-dioxygenase subunit alpha: cbdA; benzoate/toluate 1,2-dioxygenase subunit beta: benB; benzoate/toluate 1,2-dioxygenase reductase component: xylZ.
4) cis-1,2-Dihydroxy-4-methylcyclohexa-3,5-diene-1-carboxylate <=> 4-Methylcatechol. cis-1,2-Dihydroxy-4-methylcyclohexa-3,5-diene-1-carboxylate + NAD+ <=> 4-Methylcatechol + CO2 + NADH + H+ (R05292, EC 1.3.1.67). Catalysed by dihydroxycyclohexadiene carboxylate dehydrogenase: xylL.
5) New starting compound: o-Toluate <=> 1,2-Dihydroxy-6-methylcyclohexa-3,5-dienecarboxylate. o-Toluate + Oxygen + NADH + H+ <=> 1,2-Dihydroxy-6-methylcyclohexa-3,5-dienecarboxylate + NAD+ (R05428, EC 1.14.12.-). Catalysed by benzoate/toluate 1,2-dioxygenase subunit alpha: cbdA; benzoate/toluate 1,2-dioxygenase subunit beta: benB; benzoate/toluate 1,2-dioxygenase reductase component: xylZ.
6) 1,2-Dihydroxy-6-methylcyclohexa-3,5-dienecarboxylate <=> 2,3-Dihydroxytoluene. 1,2-Dihydroxy-6-methylcyclohexa-3,5-dienecarboxylate + NAD+ <=> 2,3-Dihydroxytoluene + NADH + CO2 + H+ (R05314, EC 1.3.1.68). Catalysed by dihydroxycyclohexadiene carboxylate dehydrogenase: xylL.
7) New starting compound: m-Methylbenzoate <=> 1,6-Dihydroxy-5-methylcyclohexa-2,4-dienecarboxylate. m-Methylbenzoate + NADH + Oxygen + H+ <=> 1,6-Dihydroxy-5-methylcyclohexa-2,4-dienecarboxylate + NAD+ (R05665, EC 1.14.12.-). Catalysed by benzoate/toluate 1,2-dioxygenase subunit alpha: cbdA; benzoate/toluate 1,2-dioxygenase subunit beta: benB; benzoate/toluate 1,2-dioxygenase reductase component: xylZ.
8) 1,6-Dihydroxy-5-methylcyclohexa-2,4-dienecarboxylate <=> 2,3-Dihydroxytoluene. 1,6-Dihydroxy-5-methylcyclohexa-2,4-dienecarboxylate + NAD+ <=> 2,3-Dihydroxytoluene + CO2 + NADH + H+ (R05309, EC 1.3.1.-). Catalysed by dihydroxycyclohexadiene carboxylate dehydrogenase: xylL.

Reaction sequence 3:
1) 3,4-Dihydroxyphenylacetate <=> 2-Hydroxy-5-carboxymethylmuconate semialdehyde. 3,4-Dihydroxyphenylacetate + Oxygen <=> 2-Hydroxy-5-carboxymethylmuconate semialdehyde (R03303, EC 1.13.11.15). Catalysed by 3,4-dihydroxyphenylacetate 2,3-dioxygenase: hpcB (TAN611_0642).
2) 2-Hydroxy-5-carboxymethylmuconate semialdehyde <=> 5-Carboxymethyl-2-hydroxymuconate. 2-Hydroxy-5-carboxymethylmuconate semialdehyde + NAD+ + H2O <=> 5-Carboxymethyl-2-hydroxymuconate + NADH + H+ (R04418, EC 1.2.1.60). Catalysed by 5-carboxymethyl-2-hydroxymuconic-semialdehyde dehydrogenase: hpcC (TAN611_0641).
3) 5-Carboxymethyl-2-hydroxymuconate <=> 5-Carboxy-2-oxohept-3-enedioate (R04379, EC 5.3.3.10). Catalysed by 5-carboxymethyl-2-hydroxymuconate isomerase: hpcD (TAN611_0643).
4) 5-Carboxy-2-oxohept-3-enedioate <=> 2-Hydroxyhepta-2,4-dienedioate. 5-Carboxy-2-oxohept-3-enedioate <=> 2-Hydroxyhepta-2,4-dienedioate + CO2 (R04380, EC 4.1.1.68). Catalysed by 5-oxopent-3-ene-1,2,5-tricarboxylate decarboxylase / 2-hydroxyhepta-2,4-diene-1,7-dioate isomerase: TAN611_0639.
5) 2-Hydroxyhepta-2,4-dienedioate <=> 2-Oxohept-3-enedioate. 2-Oxohept-3-enedioate <=> 2-Hydroxyhepta-2,4-dienedioate (R04134, EC 5.3.3.-). Catalysed by 5-oxopent-3-ene-1,2,5-tricarboxylate decarboxylase / 2-hydroxyhepta-2,4-diene-1,7-dioate isomerase: TAN611_0639.

Reaction sequence 4:
1) beta-D-Glucose 6-phosphate <=> D-Glucono-1,5-lactone 6-phosphate. Reaction R02736 (zwf), as in step 1 of reaction sequence 1.
2) D-Glucono-1,5-lactone 6-phosphate <=> 6-Phospho-D-gluconate. Reaction R02035 (pgl), as in step 2 of reaction sequence 1.
3) 6-Phospho-D-gluconate <=> 2-Dehydro-3-deoxy-6-phospho-D-gluconate. 6-Phospho-D-gluconate <=> 2-Dehydro-3-deoxy-6-phospho-D-gluconate + H2O (R02036, EC 4.2.1.12). Catalysed by phosphogluconate dehydratase: edd (TAN611_4416).
4) 2-Dehydro-3-deoxy-6-phospho-D-gluconate <=> D-Glyceraldehyde 3-phosphate + Pyruvate (R05605, EC 4.1.2.14). Catalysed by 2-dehydro-3-deoxyphosphogluconate aldolase / (4S)-4-hydroxy-2-oxoglutarate aldolase: eda (TAN611_2695), eda (TAN611_4417).

Reaction sequence 5:
1) Sulfate <=> Adenylyl sulfate. ATP + Sulfate <=> Diphosphate + Adenylyl sulfate (R00529, EC 2.7.7.4). Catalysed by sulfate adenylyltransferase subunit 1: cysN (TAN611_0843); sulfate adenylyltransferase subunit 2: cysD (TAN611_0842).
2) Adenylyl sulfate <=> 3'-Phosphoadenylyl sulfate. ATP + Adenylyl sulfate <=> ADP + 3'-Phosphoadenylyl sulfate (R00509, EC 2.7.1.25). Catalysed by adenylylsulfate kinase: cysC (TAN611_0844).
3) 3'-Phosphoadenylyl sulfate <=> Sulfite. Thioredoxin + 3'-Phosphoadenylyl sulfate <=> Thioredoxin disulfide + Sulfite + Adenosine 3',5'-bisphosphate (R02021, EC 1.8.4.8). Catalysed by phosphoadenosine phosphosulfate reductase: cysH (TAN611_0838).
4) Sulfite <=> Hydrogen sulfide. Hydrogen sulfide + 3 NADP+ + 3 H2O <=> Sulfite + 3 NADPH + 3 H+ (R00858, EC 1.8.1.2). Catalysed by sulfite reductase (NADPH) flavoprotein alpha-component: cysJ (TAN611_0836); sulfite reductase (NADPH) hemoprotein beta-component: cysI (TAN611_0837).

Reaction sequence 6:
1) Catechol <=> cis,cis-Muconate. Catechol + Oxygen <=> cis,cis-Muconate (R00817, EC 1.13.11.1). Catalysed by catechol 1,2-dioxygenase: catA (TAN611_3019).
2) cis,cis-Muconate <=> (S)-5-Oxo-2,5-dihydrofuran-2-acetate (R06989, EC 5.5.1.1). Catalysed by muconate cycloisomerase: catB (TAN611_3017).
3) (S)-5-Oxo-2,5-dihydrofuran-2-acetate <=> 2-Oxo-2,3-dihydrofuran-5-acetate (R06990, EC 5.3.3.4). Catalysed by muconolactone D-isomerase: catC (TAN611_3018).
4) 2-Oxo-2,3-dihydrofuran-5-acetate <=> 3-Oxoadipate. 2-Oxo-2,3-dihydrofuran-5-acetate + H2O <=> 3-Oxoadipate (R02991, EC 3.1.1.24). Catalysed by 3-oxoadipate enol-lactonase: catD (TAN611_3016).

Reaction sequence 7:
1) Ectoine <=> N(alpha)-Acetyl-L-2,4-diaminobutyrate. Ectoine + H2O <=> N(alpha)-Acetyl-L-2,4-diaminobutyrate (R09800, EC 3.5.4.44). Catalysed by ectoine hydrolase: doeA (TAN611_2431).
2) N(alpha)-Acetyl-L-2,4-diaminobutyrate <=> L-2,4-Diaminobutanoate. N(alpha)-Acetyl-L-2,4-diaminobutyrate + H2O <=> L-2,4-Diaminobutanoate + Acetate (R09801, EC 3.5.1.125). Catalysed by N2-acetyl-L-2,4-diaminobutanoate deacetylase: doeB (TAN611_2430).
3) L-2,4-Diaminobutanoate <=> L-Aspartate 4-semialdehyde. L-Glutamate + L-Aspartate 4-semialdehyde <=> 2-Oxoglutarate + L-2,4-Diaminobutanoate (R06977, EC 2.6.1.76). Catalysed by diaminobutyrate-2-oxoglutarate transaminase: dat (TAN611_2440); L-2,4-diaminobutyrate transaminase: doeD (TAN611_2434).
4) L-Aspartate 4-semialdehyde <=> L-Aspartate. L-Aspartate 4-semialdehyde + NAD+ + H2O <=> L-Aspartate + NADH + H+ (R09805, EC 1.2.1.-). Catalysed by aspartate-semialdehyde dehydrogenase: gabD (TAN611_2435).

Reaction sequence 8:
1) Nitrate <=> Nitrite. Nitrite + Acceptor + H2O <=> Nitrate + Reduced acceptor (R00798, EC 1.7.99.-). Catalysed by nitrate reductase / nitrite oxidoreductase, alpha subunit: narG (TAN611_2855), narZ (TAN611_4257); nitrate reductase / nitrite oxidoreductase, beta subunit: narH (TAN611_2854), narY (TAN611_4258); nitrate reductase gamma subunit: narI (TAN611_2852), narV (TAN611_4260); nitrate reductase (cytochrome): napA (TAN611_3467); nitrate reductase (cytochrome), electron transfer subunit: napB (TAN611_3464).
2) Nitrite <=> Ammonia. Ammonia + 3 NAD+ + 2 H2O <=> Nitrite + 3 NADH + 3 H+ (R00787, EC 1.7.1.15, 1.7.1.4). Catalysed by nitrite reductase [NAD(P)H]: bedA (TAN611_2876); nitrite reductase (NADH) large subunit: nirB (TAN611_4519); nitrite reductase (NADH) small subunit: nirD (TAN611_4520). Alternatively: Ammonia + 3 NADP+ + 2 H2O <=> Nitrite + 3 NADPH + 3 H+ (R00789, EC 1.7.1.4). Catalysed by nitrite reductase [NAD(P)H]: bedA.

Reaction sequence 9:
1) Acetyl-CoA <=> Acetyl phosphate. Acetyl-CoA + Orthophosphate <=> CoA + Acetyl phosphate (R00230, EC 2.3.1.8). Catalysed by phosphate acetyltransferase: pta (TAN611_3308); putative phosphotransacetylase: pduL (TAN611_0541).
2) Acetyl phosphate <=> Acetate. ATP + Acetate <=> ADP + Acetyl phosphate (R00315, EC 2.7.2.1). Catalysed by acetate kinase: ackA (TAN611_3307).

Reaction sequence 10:
1) Phosphoenolpyruvate + CO2 <=> Oxaloacetate. Orthophosphate + Oxaloacetate <=> H2O + Phosphoenolpyruvate + CO2 (R00345, EC 4.1.1.31). Catalysed by phosphoenolpyruvate carboxylase: ppc (TAN611_4653).
2) Oxaloacetate <=> (S)-Malate. (S)-Malate + NAD+ <=> Oxaloacetate + NADH + H+ (R00342, EC 1.1.1.37). Catalysed by malate dehydrogenase: mdh (TAN611_0442).

Reaction sequence 11 (genes listed for only part of it):
1) CO2 + D-Ribulose 1,5-bisphosphate <=> 3-Phospho-D-glycerate. Reaction R00024.
2) 3-Phospho-D-glycerate <=> 3-Phospho-D-glyceroyl phosphate. ATP + 3-Phospho-D-glycerate <=> ADP + 3-Phospho-D-glyceroyl phosphate (R01512, EC 2.7.2.3). Catalysed by phosphoglycerate kinase: pgk (TAN611_3899).
3) 3-Phospho-D-glyceroyl phosphate <=> D-Glyceraldehyde 3-phosphate. D-Glyceraldehyde 3-phosphate + Orthophosphate + NAD+ <=> 3-Phospho-D-glyceroyl phosphate + NADH + H+ (R01061, EC 1.2.1.12). Catalysed by glyceraldehyde 3-phosphate dehydrogenase (phosphorylating): gap (TAN611_2477), gapA (TAN611_2659).
4) D-Glyceraldehyde 3-phosphate <=> Glycerone phosphate (R01015, EC 5.3.1.1). Catalysed by triosephosphate isomerase (TIM): tpiA (TAN611_4676).
5) D-Glyceraldehyde 3-phosphate + Glycerone phosphate <=> D-Fructose 1,6-bisphosphate. D-Fructose 1,6-bisphosphate <=> Glycerone phosphate + D-Glyceraldehyde 3-phosphate (R01068, EC 4.1.2.13). Catalysed by fructose-bisphosphate aldolase, class II: fbaA (TAN611_2561), fbaA (TAN611_3898); fructose-bisphosphate aldolase, class I: fbaB (TAN611_3529).
6) D-Fructose 1,6-bisphosphate <=> D-Fructose 6-phosphate. D-Fructose 1,6-bisphosphate + H2O <=> D-Fructose 6-phosphate + Orthophosphate (R00762, EC 3.1.3.11). Catalysed by fructose-1,6-bisphosphatase II: glpX (TAN611_4671); fructose-1,6-bisphosphatase I: fbp (TAN611_0436).
7) D-Fructose 6-phosphate + D-Glyceraldehyde 3-phosphate <=> D-Erythrose 4-phosphate + D-Xylulose 5-phosphate. Reaction R01067 (TAN611_2511, TAN611_3310), as in step 8 of reaction sequence 1.
8) D-Erythrose 4-phosphate + Glycerone phosphate <=> Sedoheptulose 1,7-bisphosphate. Sedoheptulose 1,7-bisphosphate <=> Glycerone phosphate + D-Erythrose 4-phosphate (R01829, EC 4.1.2.13). Catalysed by fructose-bisphosphate aldolase, class II: fbaA; fructose-bisphosphate aldolase, class I: fbaB.
9) From the product of step 7: D-Erythrose 4-phosphate + D-Fructose 6-phosphate <=> Sedoheptulose 7-phosphate + D-Glyceraldehyde 3-phosphate. Reaction R08575 (talB, talA), as in step 7 of reaction sequence 1.
10) From the product of step 8: Sedoheptulose 1,7-bisphosphate <=> Sedoheptulose 7-phosphate. Reaction R01845.
11) Sedoheptulose 7-phosphate + D-Glyceraldehyde 3-phosphate <=> D-Ribose 5-phosphate + D-Xylulose 5-phosphate. Reaction R01641 (TAN611_2511, TAN611_3310), as in step 6 of reaction sequence 1.
12) D-Ribose 5-phosphate <=> D-Ribulose 5-phosphate. Reaction R01056 (rpiA, derI), as in step 5 of reaction sequence 1.
13) From the product of step 11: D-Xylulose 5-phosphate <=> D-Ribulose 5-phosphate. Reaction R01529 (rpe), as in step 4 of reaction sequence 1.
14) D-Ribulose 5-phosphate <=> D-Ribulose 1,5-bisphosphate. Reaction R01523.

Reaction sequence 12 (genes listed for only part of it):
1) Acetyl-CoA <=> Pyruvate. 2 Reduced ferredoxin + Acetyl-CoA + CO2 + 2 H+ <=> 2 Oxidized ferredoxin + Pyruvate + CoA (R01196, EC 1.2.7.1). Catalysed by pyruvate-ferredoxin/flavodoxin oxidoreductase: ydbK (TAN611_2293). Alternatively: Pyruvate + CoA + Oxidized flavodoxin <=> Acetyl-CoA + CO2 + Reduced flavodoxin (R10866, EC 1.2.8.1). Catalysed by pyruvate-ferredoxin/flavodoxin oxidoreductase: ydbK.
2) Pyruvate <=> Phosphoenolpyruvate. Reaction R00199 or R00206.
3) Phosphoenolpyruvate <=> Oxaloacetate. Reaction R00345 (ppc), as in step 1 of reaction sequence 10.
4) Oxaloacetate <=> (S)-Malate. Reaction R00342 (mdh), as in step 2 of reaction sequence 10.
5) (S)-Malate <=> Fumarate. (S)-Malate <=> Fumarate + H2O (R01082, EC 4.2.1.2). Catalysed by fumarate hydratase, class I: fumA (TAN611_3990); fumarate hydratase, class II: fumC (TAN611_2548).
6) Fumarate <=> Succinate. Quinone + Succinate <=> Hydroquinone + Fumarate (R02164, EC 1.3.5.1). Catalysed by succinate dehydrogenase flavoprotein subunit: sdhA (TAN611_1247); succinate dehydrogenase iron-sulfur subunit: sdhB (TAN611_1248); succinate dehydrogenase cytochrome b subunit: sdhC (TAN611_1245); succinate dehydrogenase membrane anchor subunit: sdhD (TAN611_1246); succinate dehydrogenase flavoprotein subunit: frdA (TAN611_0383); succinate dehydrogenase iron-sulfur subunit: frdB (TAN611_0382); succinate dehydrogenase subunit C: frdC (TAN611_0381); succinate dehydrogenase subunit D: frdD (TAN611_0380).
7) Succinate <=> Succinyl-CoA. ATP + Succinate + CoA <=> ADP + Orthophosphate + Succinyl-CoA (R00405, EC 6.2.1.5). Catalysed by succinyl-CoA synthetase alpha subunit: sucD (TAN611_1253); succinyl-CoA synthetase beta subunit: sucC (TAN611_1252).
8) Succinyl-CoA <=> 2-Oxoglutarate. Reaction R01197.
9) 2-Oxoglutarate <=> Isocitrate. Isocitrate + NADP+ <=> 2-Oxoglutarate + CO2 + NADPH + H+ (R00267, EC 1.1.1.42). Catalysed by isocitrate dehydrogenase: icd (TAN611_2030).
10) Isocitrate <=> cis-Aconitate. Isocitrate <=> cis-Aconitate + H2O (R01900, EC 4.2.1.3). Catalysed by aconitate hydratase 2 / 2-methylisocitrate dehydratase: acnB (TAN611_3975); aconitate hydratase A / 2-methylisocitrate dehydratase: acnA (TAN611_2588).
11) cis-Aconitate <=> Citrate. Citrate <=> cis-Aconitate + H2O (R01325, EC 4.2.1.3). Catalysed by aconitate hydratase 2 / 2-methylisocitrate dehydratase: acnB; aconitate hydratase A / 2-methylisocitrate dehydratase: acnA.
12) Citrate <=> (3S)-Citryl-CoA. Reaction R01322.
13) (3S)-Citryl-CoA <=> Oxaloacetate + Acetyl-CoA. Reaction R00354.

Reaction sequence 13:
1) Phenylacetic acid <=> Phenylacetyl-CoA. ATP + Phenylacetic acid + CoA <=> AMP + Diphosphate + Phenylacetyl-CoA (R02539, EC 6.2.1.30). Catalysed by phenylacetate-CoA ligase: paaK (TAN611_3062).
2) Phenylacetyl-CoA <=> 2-(1,2-Epoxy-1,2-dihydrophenyl)acetyl-CoA. Phenylacetyl-CoA + Oxygen + NADPH + H+ <=> 2-(1,2-Epoxy-1,2-dihydrophenyl)acetyl-CoA + H2O + NADP+ (R09838, EC 1.14.13.149). Catalysed by ring-1,2-phenylacetyl-CoA epoxidase subunit PaaA: paaA (TAN611_3052); ring-1,2-phenylacetyl-CoA epoxidase subunit PaaB: paaB (TAN611_3053); ring-1,2-phenylacetyl-CoA epoxidase subunit PaaC: paaC (TAN611_3054); ring-1,2-phenylacetyl-CoA epoxidase subunit PaaD: paaD (TAN611_3055); ring-1,2-phenylacetyl-CoA epoxidase subunit PaaE: paaJ (TAN611_3056).
3) 2-(1,2-Epoxy-1,2-dihydrophenyl)acetyl-CoA <=> 2-Oxepin-2(3H)-ylideneacetyl-CoA (R09837, EC 5.3.3.18). Catalysed by 2-(1,2-epoxy-1,2-dihydrophenyl)acetyl-CoA isomerase: paaG (TAN611_3058).
4) 2-Oxepin-2(3H)-ylideneacetyl-CoA <=> 3-Oxo-5,6-dehydrosuberyl-CoA semialdehyde. 2-Oxepin-2(3H)-ylideneacetyl-CoA + H2O <=> 3-Oxo-5,6-dehydrosuberyl-CoA semialdehyde (R09836, EC 3.3.2.12). Catalysed by oxepin-CoA hydrolase / 3-oxo-5,6-dehydrosuberyl-CoA semialdehyde dehydrogenase: maoC (TAN611_3051).
5) 3-Oxo-5,6-dehydrosuberyl-CoA semialdehyde <=> 3-Oxo-5,6-dehydrosuberyl-CoA. 3-Oxo-5,6-dehydrosuberyl-CoA semialdehyde + NADP+ + H2O <=> 3-Oxo-5,6-dehydrosuberyl-CoA + NADPH + H+ (R09820, EC 1.2.1.91). Catalysed by oxepin-CoA hydrolase / 3-oxo-5,6-dehydrosuberyl-CoA semialdehyde dehydrogenase: maoC.
6) 3-Oxo-5,6-dehydrosuberyl-CoA <=> 5-Carboxy-2-pentenoyl-CoA. 3-Oxo-5,6-dehydrosuberyl-CoA + CoA <=> 5-Carboxy-2-pentenoyl-CoA + Acetyl-CoA (R09839, EC 2.3.1.223). Catalysed by 3-oxo-5,6-didehydrosuberyl-CoA/3-oxoadipyl-CoA thiolase: paaE (TAN611_3061); 2-(1,2-epoxy-1,2-dihydrophenyl)acetyl-CoA isomerase: paaG.
7) 5-Carboxy-2-pentenoyl-CoA <=> (3S)-3-Hydroxyadipyl-CoA. 5-Carboxy-2-pentenoyl-CoA + H2O <=> (3S)-3-Hydroxyadipyl-CoA (R06942, EC 4.2.1.17). Catalysed by enoyl-CoA hydratase: paaF (TAN611_3057); 3-hydroxyacyl-CoA dehydrogenase / enoyl-CoA hydratase / 3-hydroxybutyryl-CoA epimerase: yfcX (TAN611_3366); 3-hydroxyacyl-CoA dehydrogenase / enoyl-CoA hydratase / 3-hydroxybutyryl-CoA epimerase / enoyl-CoA isomerase: fadB (TAN611_0230).
8) (3S)-3-Hydroxyadipyl-CoA <=> 3-Oxoadipyl-CoA. (3S)-3-Hydroxyadipyl-CoA + NAD+ <=> 3-Oxoadipyl-CoA + NADH + H+ (R06941, EC 1.1.1.35). Catalysed by 3-hydroxyacyl-CoA dehydrogenase / enoyl-CoA hydratase / 3-hydroxybutyryl-CoA epimerase: yfcX; 3-hydroxyacyl-CoA dehydrogenase / enoyl-CoA hydratase / 3-hydroxybutyryl-CoA epimerase / enoyl-CoA isomerase: fadB.
9) 3-Oxoadipyl-CoA <=> Succinyl-CoA. Succinyl-CoA + Acetyl-CoA <=> CoA + 3-Oxoadipyl-CoA (R00829, EC 2.3.1.16, 2.3.1.174). Catalysed by acetyl-CoA acyltransferase: fadA (TAN611_0229), yfcY (TAN611_3367); 3-oxo-5,6-didehydrosuberyl-CoA/3-oxoadipyl-CoA thiolase: paaE; 3-oxoadipyl-CoA thiolase: paaE (TAN611_3015).

Reaction sequence 14 (genes listed for only part of it):
1) Oxaloacetate + Propanoyl-CoA <=> 2-Methylcitrate. Reaction R00931.
2) 2-Methylcitrate <=> 2-Methyl-trans-aconitate. Reaction R11263.
3) 2-Methyl-trans-aconitate <=> (Z)-But-2-ene-1,2,3-tricarboxylate. Reaction R11264.
4) (Z)-But-2-ene-1,2,3-tricarboxylate <=> (2S,3R)-3-Hydroxybutane-1,2,3-tricarboxylate. (2S,3R)-3-Hydroxybutane-1,2,3-tricarboxylate <=> (Z)-But-2-ene-1,2,3-tricarboxylate + H2O (R04425, EC 4.2.1.99). Catalysed by aconitate hydratase 2 / 2-methylisocitrate dehydratase: acnB; aconitate hydratase A / 2-methylisocitrate dehydratase: acnA.
5) (2S,3R)-3-Hydroxybutane-1,2,3-tricarboxylate <=> Succinate. (2S,3R)-3-Hydroxybutane-1,2,3-tricarboxylate <=> Pyruvate + Succinate (R00409, EC 4.1.3.30). Catalysed by isocitrate/methylisocitrate lyase: aceA (TAN611_4419).
6) Succinate <=> Fumarate. Reaction R02164 (sdhA, sdhB, sdhC, sdhD, frdA, frdB, frdC, frdD), as in step 6 of reaction sequence 12.
7) Fumarate <=> (S)-Malate. Reaction R01082 (fumA, fumC), as in step 5 of reaction sequence 12.
8) (S)-Malate <=> Oxaloacetate. Reaction R00342 (mdh), as in step 2 of reaction sequence 10. Alternatively: (S)-Malate + Quinone <=> Oxaloacetate + Hydroquinone (R00361, EC 1.1.5.4). Catalysed by malate dehydrogenase (quinone): mqo (TAN611_1563).

Reaction sequence 15 (genes listed for only part of it):
1) D-Galacturonate <=> D-Tagaturonate (R01983, EC 5.3.1.12). Catalysed by glucuronate isomerase: uxaC (TAN611_4239).
2) D-Tagaturonate <=> D-Altronate. Reaction R02555.
3) D-Altronate <=> 2-Dehydro-3-deoxy-D-gluconate. D-Altronate <=> 2-Dehydro-3-deoxy-D-gluconate + H2O (R01540, EC 4.2.1.7). Catalysed by altronate hydrolase: uxaA (TAN611_4238).
4) 2-Dehydro-3-deoxy-D-gluconate <=> 2-Dehydro-3-deoxy-6-phospho-D-gluconate. ATP + 2-Dehydro-3-deoxy-D-gluconate <=> ADP + 2-Dehydro-3-deoxy-6-phospho-D-gluconate (R01541, EC 2.7.1.45). Catalysed by 2-dehydro-3-deoxygluconokinase: kdgK (TAN611_0022), kdgK (TAN611_4619).
5) 2-Dehydro-3-deoxy-6-phospho-D-gluconate <=> Pyruvate + D-Glyceraldehyde 3-phosphate. Reaction R05605 (eda), as in step 4 of reaction sequence 4.

Reaction sequence 16 (genes listed for only part of it):
1) L-Aspartate <=> 4-Phospho-L-aspartate. ATP + L-Aspartate <=> ADP + 4-Phospho-L-aspartate (R00480, EC 2.7.2.4). Catalysed by aspartate kinase: lysC (TAN611_4408); bifunctional aspartokinase / homoserine dehydrogenase 1: thrA (TAN611_0701).
2) 4-Phospho-L-aspartate <=> L-Aspartate 4-semialdehyde. L-Aspartate 4-semialdehyde + Orthophosphate + NADP+ <=> 4-Phospho-L-aspartate + NADPH + H+ (R02291, EC 1.2.1.11). Catalysed by aspartate-semialdehyde dehydrogenase: asd (TAN611_4570).
3) L-Aspartate 4-semialdehyde <=> L-2,4-Diaminobutanoate. Reaction R06977 (dat, doeD), as in step 3 of reaction sequence 7.
4) L-2,4-Diaminobutanoate <=> N(gamma)-Acetyldiaminobutyrate. Reaction R06978.
5) N(gamma)-Acetyldiaminobutyrate <=> Ectoine. Reaction R06979.

Further reactions:
Acetyl-CoA <=> Malonyl-CoA. ATP + Acetyl-CoA + HCO3- <=> ADP + Orthophosphate + Malonyl-CoA (R00742, EC 6.4.1.2). Catalysed by acetyl-CoA carboxylase, biotin carboxylase subunit: accC (TAN611_4340); acetyl-CoA carboxylase carboxyl transferase subunit beta: accD (TAN611_3331); acetyl-CoA carboxylase biotin carboxyl carrier protein: accB (TAN611_4339).
3-Hydroxypropionyl-CoA <=> Propenoyl-CoA. 3-Hydroxypropionyl-CoA <=> Propenoyl-CoA + H2O (R03045, EC 4.2.1.17). Catalysed by enoyl-CoA hydratase: paaF; 3-hydroxyacyl-CoA dehydrogenase / enoyl-CoA hydratase / 3-hydroxybutyryl-CoA epimerase: yfcX; 3-hydroxyacyl-CoA dehydrogenase / enoyl-CoA hydratase / 3-hydroxybutyryl-CoA epimerase / enoyl-CoA isomerase: fadB.
Propenoyl-CoA <=> Propanoyl-CoA. Propanoyl-CoA + NADP+ <=> Propenoyl-CoA + NADPH + H+ (R00919, EC 1.3.1.-). Catalysed by acrylyl-CoA reductase (NADPH): yhdH (TAN611_4335).
Crotonoyl-CoA <=> (S)-3-Hydroxybutanoyl-CoA. (S)-3-Hydroxybutanoyl-CoA <=> Crotonoyl-CoA + H2O (R03026, EC 4.2.1.17). Catalysed by enoyl-CoA hydratase: paaF; 3-hydroxyacyl-CoA dehydrogenase / enoyl-CoA hydratase / 3-hydroxybutyryl-CoA epimerase: yfcX; 3-hydroxyacyl-CoA dehydrogenase / enoyl-CoA hydratase / 3-hydroxybutyryl-CoA epimerase / enoyl-CoA isomerase: fadB.
(S)-3-Hydroxybutanoyl-CoA <=> Acetoacetyl-CoA. (S)-3-Hydroxybutanoyl-CoA + NAD+ <=> Acetoacetyl-CoA + NADH + H+ (R01975, EC 1.1.1.35). Catalysed by 3-hydroxyacyl-CoA dehydrogenase / enoyl-CoA hydratase / 3-hydroxybutyryl-CoA epimerase: yfcX; 3-hydroxyacyl-CoA dehydrogenase / enoyl-CoA hydratase / 3-hydroxybutyryl-CoA epimerase / enoyl-CoA isomerase: fadB.
Acetoacetyl-CoA <=> Acetyl-CoA. 2 Acetyl-CoA <=> CoA + Acetoacetyl-CoA (R00238, EC 2.3.1.16). Catalysed by acetyl-CoA acyltransferase: fadA, yfcY.
Acetaldehyde <=> Acetyl-CoA. Acetaldehyde + CoA + NAD+ <=> Acetyl-CoA + NADH + H+ (R00228, EC 1.2.1.10). Catalysed by acetaldehyde dehydrogenase / alcohol dehydrogenase: adhE (TAN611_0032), adhE (TAN611_2632).
Oxaloacetate + Acetyl-CoA <=> Citrate. Citrate + CoA <=> Acetyl-CoA + H2O + Oxaloacetate (R00351, EC 2.3.3.1). Catalysed by citrate synthase: gltA (TAN611_1244).
Isocitrate <=> Oxalosuccinate. Isocitrate + NADP+ <=> Oxalosuccinate + NADPH + H+ (R01899, EC 1.1.1.42). Catalysed by isocitrate dehydrogenase: icd.
Oxalosuccinate <=> 2-Oxoglutarate. Oxalosuccinate <=> 2-Oxoglutarate + CO2 (R00268, EC 1.1.1.42). Catalysed by isocitrate dehydrogenase: icd.
2-Oxoglutarate <=> L-Glutamate. L-Glutamate + NADP+ + H2O <=> 2-Oxoglutarate + Ammonia + NADPH + H+ (R00248, EC 1.4.1.13, 1.4.1.3, 1.4.1.4). Catalysed by glutamate dehydrogenase (NAD(P)+): gdhA (TAN611_1102); glutamate dehydrogenase (NADP+): gdhA (TAN611_4596); glutamate synthase (NADPH) large chain: gltB (TAN611_4270); glutamate synthase (NADPH) small chain: gltD (TAN611_4271).
5-Oxopentanoate <=> Glutarate. 5-Oxopentanoate + NAD+ + H2O <=> Glutarate + NADH + H+ (R02401, EC 1.2.1.20). Catalysed by succinate-semialdehyde dehydrogenase / glutarate-semialdehyde dehydrogenase: araE (TAN611_2387), gabD (TAN611_4226).
(S)-2-Hydroxyglutarate <=> 2-Oxoglutarate. (S)-2-Hydroxyglutarate + Quinone <=> 2-Oxoglutarate + Hydroquinone (R12217, EC 1.1.5.13). Catalysed by (S)-2-hydroxyglutarate dehydrogenase: lhgD (TAN611_1592).
L-Lysine <=> D-Lysine (R00460, EC 5.1.1.10). Catalysed by amino-acid racemase: ygeA (TAN611_3394).
Delta1-Piperideine-2-carboxylate <=> L-Pipecolate. L-Pipecolate + NADP+ <=> Delta1-Piperideine-2-carboxylate + NADPH + H+ (R02203, EC 1.5.1.21). Catalysed by delta1-piperideine-2-carboxylate reductase: lhpD (TAN611_1869).
Glycine <=> L-Serine. 5,10-Methylenetetrahydrofolate + Glycine + H2O <=> Tetrahydrofolate + L-Serine (R00945, EC 2.1.2.1). Catalysed by glycine hydroxymethyltransferase: glyA (TAN611_3243), glyA (TAN611_3609).
Hydroxypyruvate <=> D-Glycerate. D-Glycerate + NAD+ <=> Hydroxypyruvate + NADH + H+ (R01388, EC 1.1.1.81). Catalysed by glyoxylate/hydroxypyruvate/2-ketogluconate reductase: tiaE (TAN611_0020); glyoxylate/hydroxypyruvate reductase: ycdW (TAN611_2733).
D-Glycerate <=> 2-Phospho-D-glycerate. D-Glycerate + ATP <=> 2-Phospho-D-glycerate + ADP (R08572, EC 2.7.1.165). Catalysed by glycerate 2-kinase: garK (TAN611_0815), garK (TAN611_1134).
2-Phospho-D-glycerate <=> Phosphoenolpyruvate. 2-Phospho-D-glycerate <=> Phosphoenolpyruvate + H2O (R00658, EC 4.2.1.11). Catalysed by enolase 1/2/3: eno (TAN611_0821).
4-Methylbenzyl alcohol <=> p-Tolualdehyde. 4-Methylbenzyl alcohol + NAD+ <=> p-Tolualdehyde + NADH + H+ (R05282, EC 1.1.1.90). Catalysed by aryl-alcohol dehydrogenase: geoA (TAN611_1406).
2-Methylbenzyl alcohol <=> 2-Methylbenzaldehyde. 2-Methylbenzyl alcohol + NAD+ <=> 2-Methylbenzaldehyde + NADH + H+ (R05348, EC 1.1.1.90). Catalysed by aryl-alcohol dehydrogenase: geoA.
3-Methylbenzyl alcohol <=> 3-Methylbenzaldehyde. 3-Methylbenzyl alcohol + NAD+ <=> 3-Methylbenzaldehyde + NADH + H+ (R05347, EC 1.1.1.90). Catalysed by aryl-alcohol dehydrogenase: geoA.
Acetate <=> Acetyl-CoA. ATP + Acetate + CoA <=> AMP + Diphosphate + Acetyl-CoA (R00235, EC 6.2.1.1). Catalysed by acetyl-CoA synthetase: acs (TAN611_0276).
10-Formyltetrahydrofolate <=> 5,10-Methenyltetrahydrofolate. 5,10-Methenyltetrahydrofolate + H2O <=> 10-Formyltetrahydrofolate + H+ (R01655, EC 3.5.4.9). Catalysed by methylenetetrahydrofolate dehydrogenase (NADP+) / methenyltetrahydrofolate cyclohydrolase: folD (TAN611_1160).
5,10-Methenyltetrahydrofolate <=> 5,10-Methylenetetrahydrofolate. 5,10-Methylenetetrahydrofolate + NADP+ <=> 5,10-Methenyltetrahydrofolate + NADPH (R01220, EC 1.5.1.5). Catalysed by methylenetetrahydrofolate dehydrogenase (NADP+) / methenyltetrahydrofolate cyclohydrolase: folD.
5,10-Methylenetetrahydrofolate <=> 5-Methyltetrahydrofolate. 5-Methyltetrahydrofolate + NAD+ <=> 5,10-Methylenetetrahydrofolate + NADH + H+ (R07168, EC 1.5.1.54). Catalysed by methylenetetrahydrofolate reductase (NADH): metF (TAN611_4655).
L-Lysine <=> Cadaverine. L-Lysine <=> Cadaverine + CO2 (R00462, EC 4.1.1.18). Catalysed by lysine decarboxylase: cadA (TAN611_3724).
Nicotinate <=> 6-Hydroxynicotinate. Nicotinate + H2O + 2 Ferricytochrome <=> 6-Hydroxynicotinate + 2 Ferrocytochrome + 2 H+ (R09473, EC 1.17.2.1). Catalysed by nicotinate dehydrogenase subunit A: nicA (TAN611_1843).
(2R)-3-Sulfolactate <=> 3-Sulfopyruvate. (2R)-3-Sulfolactate + NAD+ <=> 3-Sulfopyruvate + NADH + H+ (R07136, EC 1.1.1.37). Catalysed by malate dehydrogenase: mdh.
D-Galactonate <=> 2-Dehydro-3-deoxy-D-galactonate. D-Galactonate <=> 2-Dehydro-3-deoxy-D-galactonate + H2O (R03033, EC 4.2.1.6). Catalysed by galactonate dehydratase: dgoD (TAN611_0012).
L-Ribulose 5-phosphate <=> D-Xylulose 5-phosphate (R05850, EC 5.1.3.4). Catalysed by L-ribulose-5-phosphate 4-epimerase: araD (TAN611_2579).
3-Oxopropanoate <=> Acetyl-CoA. 3-Oxopropanoate + CoA + NAD+ <=> Acetyl-CoA + CO2 + NADH + H+ (R00705, EC 1.2.1.18, 1.2.1.27). Catalysed by malonate-semialdehyde dehydrogenase (acetylating) / methylmalonate-semialdehyde dehydrogenase: bauC (TAN611_4584).
3-Oxopropanoate <=> Acetyl-CoA. 3-Oxopropanoate + CoA + NADP+ <=> Acetyl-CoA + CO2 + NADPH + H+ (R00706, EC 1.2.1.18). Catalysed by malonate-semialdehyde dehydrogenase (acetylating) / methylmalonate-semialdehyde dehydrogenase: bauC.
D-Fructose 6-phosphate <=> D-Fructose 1,6-bisphosphate. ATP + D-Fructose 6-phosphate <=> ADP + D-Fructose 1,6-bisphosphate (R00756, EC 2.7.1.11). Catalysed by 6-phosphofructokinase 1: TAN611_2558.
Oxaloacetate <=> Phosphoenolpyruvate. ATP + Oxaloacetate <=> ADP + Phosphoenolpyruvate + CO2 (R00341, EC 4.1.1.49). Catalysed by phosphoenolpyruvate carboxykinase (ATP): pck (TAN611_2086), pck (TAN611_4544).
(S)-Malate <=> Pyruvate + CO2. (S)-Malate + NADP+ <=> Pyruvate + CO2 + NADPH + H+ (R00216, EC 1.1.1.40). Catalysed by malate dehydrogenase (oxaloacetate-decarboxylating)(NADP+): maeB (TAN611_3452).
Benzyl alcohol <=> Benzaldehyde. Benzyl alcohol + NAD+ <=> Benzaldehyde + NADH + H+ (R01763, EC 1.1.1.90). Catalysed by aryl-alcohol dehydrogenase: geoA.
Nitrate <=> Nitrite. Nitrate + Hydroquinone <=> Nitrite + Quinone + H2O (R09497, EC 1.7.5.1). Catalysed by nitrate reductase / nitrite oxidoreductase, alpha subunit: narG, narZ; nitrate reductase / nitrite oxidoreductase, beta subunit: narH, narY; nitrate reductase gamma subunit: narI, narV.
Acetaldehyde <=> Acetate. Acetaldehyde + NAD+ + H2O <=> Acetate + NADH + H+ (R00710, EC 1.2.1.3). Catalysed by alcohol / (R,R)-butanediol / aldehyde dehydrogenase: adh (TAN611_1793).
Glycolaldehyde <=> Glycolate. Glycolaldehyde + NAD+ + H2O <=> Glycolate + NADH + H+ (R01333, EC 1.2.1.21). Catalysed by lactaldehyde dehydrogenase / glycolaldehyde dehydrogenase: Vejahgd (TAN611_2413).
Glycolate <=> Glyoxylate. Glycolate + NADP+ <=> Glyoxylate + NADPH + H+ (R00465, EC 1.1.1.79). Catalysed by glyoxylate/hydroxypyruvate/2-ketogluconate reductase: tiaE; glyoxylate/hydroxypyruvate reductase: ycdW.
(S)-Malate <=> Glyoxylate. (S)-Malate + CoA <=> Acetyl-CoA + H2O + Glyoxylate (R00472, EC 2.3.3.9). Catalysed by malate synthase: aceB (TAN611_4420).
Pyruvate <=> Phosphoenolpyruvate. ATP + Pyruvate <=> ADP + Phosphoenolpyruvate (R00200, EC 2.7.1.40). Catalysed by pyruvate kinase: pykF (TAN611_2198), pykA (TAN611_2698).
Phosphonoacetaldehyde <=> Acetaldehyde. Phosphonoacetaldehyde + H2O <=> Acetaldehyde + Orthophosphate (R00747, EC 3.11.1.1). Catalysed by phosphonoacetaldehyde hydrolase: phnX (TAN611_2110).
Pyruvate <=> Acetyl-CoA. Pyruvate + CoA + NAD+ <=> Acetyl-CoA + CO2 + NADH + H+ (R00209, EC 1.2.1.104). Catalysed by pyruvate dehydrogenase E1 component: aceE (TAN611_3979); dihydrolipoyl dehydrogenase: lpd (TAN611_3977); pyruvate dehydrogenase E2 component (dihydrolipoyllysine-residue acetyltransferase): aceF (TAN611_3978).
Pyruvate <=> Acetyl-CoA. Acetyl-CoA + Formate <=> CoA + Pyruvate (R00212, EC 2.3.1.54). Catalysed by formate C-acetyltransferase: pflB (TAN611_1725).
Pyruvate + Succinate semialdehyde <=> 2,4-Dihydroxyhept-2-enedioate. Succinate semialdehyde + Pyruvate <=> 2,4-Dihydroxyhept-2-enedioate (R01647, EC 4.1.2.52). Catalysed by 4-hydroxy-2-oxoheptanedioate aldolase: yfaU (TAN611_0645).

The pathway described above: Microbial metabolism in diverse environments - Serratia sp. Tan611
KEGG pathway sert01120
Class: Pathway map
